585528.15 (emmamglass/bacterialvaginosis_interactions): Transport
Organism: Gardnerella vaginalis ATCC 14018 = JCM 11026
65 reactions.
The model file names no subsystems; reactions are grouped by the subsystem or pathway that their identifiers have in BiGG, VMH, KEGG or MetaCyc, so a group may be only a fragment of its pathway.

1. Potassium uptake (rxn05206_c), EC 1.A.1.-.-
   K+ [extracellular] <=> K+ [cytosol]

2. Dipeptide transport (ala-leu) (rxn30267_c)
   L-ala-L-leu [extracellular] <=> L-ala-L-leu [cytosol]

3. Fructoselysine transport via proton symport (periplasm) (rxn08533_c)
   fructoselysine [extracellular] + H+ [extracellular] <=> fructoselysine [cytosol] + H+ [cytosol]

4. calcium (Ca+2) transport via diffusion (extracellular to periplasm) (rxn08186_c)
   Ca2+ [extracellular] <=> Ca2+ [cytosol]

5. TRANS-RXN0-480.cp (rxn29220_c)
   Selenocysteine [extracellular] <=> Selenocysteine [cytosol]

6. fatty acid peroxisomal transport (rxn09842_c)
   tetracosanoate [extracellular] <=> tetracosanoate [cytosol]

7. manganese transport in via permease (no H+) (rxn08947_c)
   Mn2+ [extracellular] <=> Mn2+ [cytosol]

8. Farnesyl Pyrophosphate Transport (rxn34371_c)
   Farnesyldiphosphate [extracellular] <=> Farnesyldiphosphate [cytosol]

9. Transport of dethiobiotin, mitochondrial (rxn13121_c)
   Dethiobiotin [extracellular] <=> Dethiobiotin [cytosol]

10. 3-Methyl-2-oxopentanoate transport, diffusion, mitochondrial (rxn09798_c)
   3MOP [extracellular] <=> 3MOP [cytosol]

11. Dipeptide transport (ala-gln) (rxn30269_c)
   L-ala-L-gln [extracellular] <=> L-ala-L-gln [cytosol]

12. Dicarboxylate/tricarboxylate carrier (oaa:cit) (rxn34518_c)
   Oxaloacetate [extracellular] + Citrate [extracellular] <=> Citrate [cytosol] + Oxaloacetate [cytosol]

13. malate/oxaloacetate shuttle (rxn09836_c)
   L-Malate [extracellular] + Oxaloacetate [extracellular] <=> Oxaloacetate [cytosol] + L-Malate [cytosol]

14. squalene endoplamic reticular transport (rxn09639_c)
   Supraene [extracellular] <=> Supraene [cytosol]

15. Mitochondrial thiamine pyrophosphate carrier 1 (rxn13096_c)
   TPP [extracellular] <=> TPP [cytosol]

16. dAMP transport via diffusion (extracellular to periplasm) (rxn08303_c)
   dAMP [extracellular] <=> dAMP [cytosol]

17. 5-Methyltetrahydrofolate mitochondrial transport via diffusion (rxn09789_c)
   5-Methyltetrahydrofolate [extracellular] <=> 5-Methyltetrahydrofolate [cytosol]

18. Co(III) Reductase: S. oneidensis (rxn13679_c)
   methymenaquinol 7 [extracellular] + 2 Co3+ [extracellular] <=> methylmenaquinone 7 [cytosol] + 2 H+ [cytosol] + 2 Co2+ [cytosol]

19. cobalt (Co+2) transport via diffusion (extracellular to periplasm) (rxn08241_c)
   Co2+ [extracellular] <=> Co2+ [cytosol]

20. Fe (III) Reductase (methylmenaquinone 7: 2H per 2 e-) (rxn13703_c)
   2 fe3 [extracellular] + methymenaquinol 7 [extracellular] <=> 2 H+ [cytosol] + 2 Fe2+ [cytosol] + methylmenaquinone 7 [cytosol]

21. Sulfite Reductase (methylmenaquinone) (rxn13746_c)
   Sulfite [extracellular] + 3 methymenaquinol 7 [extracellular] <=> 3 H2O [cytosol] + H2S [cytosol] + 3 methylmenaquinone 7 [cytosol]

22. Tetrathionate Reductase (rxn13752_c)
   Tetrathionate [extracellular] + methymenaquinol 7 [extracellular] <=> 2 H2S2O3 [cytosol] + methylmenaquinone 7 [cytosol]

23. sphinganine 1-phosphate endoplasmic reticular transport (rxn13396_c)
   Sphinganine 1-phosphate [extracellular] <=> Sphinganine 1-phosphate [cytosol]

24. Acyl-[acyl-carrier-protein] transporter, mitochondrial (rxn13152_c)
   Acetyl-ACP [extracellular] <=> Acetyl-ACP [cytosol]

25. D-alanyl-D-alanine (DalaDala) transport via diffusion (extracellular to periplasm) (rxn08099_c)
   Ala-Ala [extracellular] <=> Ala-Ala [cytosol]

26. Dipeptide transport (ala-his) (rxn30265_c)
   L-ala-L-his [extracellular] <=> L-ala-L-his [cytosol]

27. Dipeptide transport (met-ala) (rxn30281_c)
   L-met-L-ala [extracellular] <=> L-met-L-ala [cytosol]

28. Intracellular_FADH2_transport (rxn31570_c)
   FADH2 [extracellular] <=> FADH2 [cytosol]

29. Acyl-[acyl-carrier-protein] transporter, mitochondrial (rxn13157_c)
   hexadecanoyl-acp [extracellular] <=> hexadecanoyl-acp [cytosol]

30. TRANS-RXN0-479.cp (rxn29219_c)
   H2O [extracellular] + Selenite [extracellular] + ATP [cytosol] <=> ADP [cytosol] + Phosphate [cytosol] + H+ [cytosol] + Selenite [cytosol]

31. UDP-N-acetyl-D-glucosamine transport via diffusion (extracellular to periplasm) (rxn09342_c)
   UDP-N-acetylglucosamine [extracellular] <=> UDP-N-acetylglucosamine [cytosol]

32. rxn11316 (rxn11316_c)
   3-Methyl-2-oxobutanoate [extracellular] <=> 3-Methyl-2-oxobutanoate [cytosol]

33. fatty acid peroxisomal transport via ABC system (rxn09851_c)
   Tetradecenoyl-CoA [extracellular] + H2O [extracellular] + ATP [cytosol] <=> ADP [cytosol] + Phosphate [cytosol] + H+ [cytosol] + Tetradecenoyl-CoA [cytosol]

34. all-trans-Octaprenyl diphosphate (rxn09732_c)
   Farnesylfarnesylgeraniol [extracellular] <=> Farnesylfarnesylgeraniol [cytosol]

35. LalaDgluMdapDala (pentapeptide) transport via diffusion (extracellular to periplasm) (rxn08009_c)
   L-alanine-D-glutamate-meso-2,6-diaminoheptanedioate-D-alanine [extracellular] <=> L-alanine-D-glutamate-meso-2,6-diaminoheptanedioate-D-alanine [cytosol]

36. sulfate transport exchange via proton symport (rxn10604_c)
   Sulfite [extracellular] + H+ [extracellular] <=> H+ [cytosol] + Sulfite [cytosol]

37. - (rxn32282_c)
   Malonyl-CoA [extracellular] <=> Malonyl-CoA [cytosol]

38. L-Prolinylglycine transport via diffusion (extracellular to periplasm) (rxn09190_c)
   L-Prolinylglycine [extracellular] <=> L-Prolinylglycine [cytosol]

39. catechol transport via diffusion (extracellular to periplasm) (rxn12789_c)
   Catechol [extracellular] <=> Catechol [cytosol]

40. Trans-Rxnavi-26524.Ce.Brachyexp.Cpd0-1133_Cpd0-1133 (rxn29628_c)
   H+ [extracellular] + Celloheptaose [extracellular] <=> H+ [cytosol] + Celloheptaose [cytosol]

41. magnesium (Mg+2) transport in/out via proton antiport (periplasm) (rxn08921_c)
   2 H+ [extracellular] + Mg [extracellular] <=> 2 H+ [cytosol] + Mg [cytosol]

42. Quinolinate reversible mitochondrial transport (rxn09716_c)
   Quinolinate [extracellular] <=> Quinolinate [cytosol]

43. Light_rxn_1 (rxn31584_c)
   2 NADPH [cytosol] + O2 [cytosol] + 14 H+ [cytosol] => 2 H2O [extracellular] + 2 NADP [cytosol] + 12 H+ [extracellular]

44. Chloride/Proton Antiport (rxn08233_c)
   2 Cl- [extracellular] + H+ [extracellular] <=> H+ [cytosol] + 2 Cl- [cytosol]

45. TRANS-RXN0-478.cp (rxn29218_c)
   Selenate [extracellular] + H2O [extracellular] + ATP [cytosol] <=> ADP [cytosol] + Phosphate [cytosol] + H+ [cytosol] + Selenate [cytosol]

46. Trans-Rxnbwi-115637.Ce.Maizeexp.Asn_Asn (rxn05508_c)
   H+ [extracellular] + L-Asparagine [extracellular] <=> H+ [cytosol] + L-Asparagine [cytosol]

47. Cotransport of L-leucine and H+ (rxn46214_c)
   2 H+ [extracellular] + 2 L-Leucine [extracellular] <=> 2 H+ [cytosol] + 2 L-Leucine [cytosol]

48. sodium independent glutamine/arginine exchange (rxn27379_c)
   L-Arginine [extracellular] + L-Glutamine [extracellular] <=> L-Arginine [cytosol] + L-Glutamine [cytosol]

49. Trans-Rxnbwi-115637.Ce.Maizeexp.Tyr_Tyr (rxn05301_c), EC 2.A.3.1.-
   L-Tyrosine [extracellular] + H+ [extracellular] <=> H+ [cytosol] + L-Tyrosine [cytosol]

50. D-Glucose Transport Via Pep:Pyr Pts (rxn05226_c)
   D-Glucose [extracellular] + Phosphoenolpyruvate [cytosol] => Pyruvate [cytosol] + D-glucose-6-phosphate [cytosol]

51. Cotransport of L-alanine and H+ (rxn47859_c)
   2 L-Alanine [extracellular] + 2 H+ [extracellular] <=> 2 L-Alanine [cytosol] + 2 H+ [cytosol]

52. Nitrogen exchange, diffusion (rxn10577_c)
   N2 [extracellular] <=> N2 [cytosol]

53. - (rxn32502_c)
   L-Glutamate [extracellular] + L-Proline [extracellular] <=> L-Glutamate [cytosol] + L-Proline [cytosol]

54. aspartate-glutamate peroxisomal shuttle (rxn09865_c)
   L-Glutamate [extracellular] + L-Aspartate [extracellular] <=> L-Glutamate [cytosol] + L-Aspartate [cytosol]

55. Cotransport of L-histidine and H+ (rxn44825_c)
   2 H+ [extracellular] + 2 L-Histidine [extracellular] <=> 2 H+ [cytosol] + 2 L-Histidine [cytosol]

56. L-Lysine Transport Out Via Proton Antiport Reversible (rxn05305_c)
   L-Lysine [extracellular] + H+ [extracellular] <=> L-Lysine [cytosol] + H+ [cytosol]

57. Trans-Rxnbwi-115637.Ce.Maizeexp.Thr_Thr (rxn05300_c)
   H+ [extracellular] + L-Threonine [extracellular] <=> H+ [cytosol] + L-Threonine [cytosol]

58. Cotransport of L-serine and H+ (rxn42988_c)
   2 L-Serine [extracellular] + 2 H+ [extracellular] <=> 2 L-Serine [cytosol] + 2 H+ [cytosol]

59. Cotransport of L-cysteine and H+ (rxn47074_c)
   2 H+ [extracellular] + 2 L-Cysteine [extracellular] <=> 2 H+ [cytosol] + 2 L-Cysteine [cytosol]

60. Cotransport of L-methionine and H+ (rxn47471_c)
   2 L-Methionine [extracellular] + 2 H+ [extracellular] <=> 2 L-Methionine [cytosol] + 2 H+ [cytosol]

61. L-Isoleucine Transport In Via Sodium Symport (rxn05241_c)
   L-Isoleucine [extracellular] + Na+ [extracellular] <=> L-Isoleucine [cytosol] + Na+ [cytosol]

62. Cotransport of L-phenylalanine and H+ (rxn40745_c)
   2 L-Phenylalanine [extracellular] + 2 H+ [extracellular] <=> 2 L-Phenylalanine [cytosol] + 2 H+ [cytosol]

63. Cotransport of L-glycine and H+ (rxn42058_c)
   2 Glycine [extracellular] + 2 H+ [extracellular] <=> 2 Glycine [cytosol] + 2 H+ [cytosol]

64. L-Valine Transport In Via Sodium Symport (rxn05242_c)
   L-Valine [extracellular] + Na+ [extracellular] <=> L-Valine [cytosol] + Na+ [cytosol]

65. tryptophan uptake (rxn05222_c)
   L-Tryptophan [extracellular] <=> L-Tryptophan [cytosol]